One subsystem of 1304.1551 (emmamglass/ProbioticsAndWomensHealth), a genome-scale metabolic model of Streptococcus salivarius: 5 reactions and 5 genes.
The model file names no subsystems; reactions are grouped by the subsystem or pathway that their identifiers have in BiGG, VMH, KEGG or MetaCyc, so a group may be only a fragment of its pathway.
Identifiers like pgi:PG_0425 are KEGG genes, often of other species, which seem to stand in for this genome's matching genes.

- S-Formylglutathione + H2O <-> GSH + Formate + H+ in the cytosol. S-FORMYLGLUTATHIONE-HYDROLASE-RXN (EC 3.1.2.12), encoded by pgi:PG_0425.
- ATP + D-fructose-6-phosphate <-> ADP + H+ + D-fructose-1,6-bisphosphate in the cytosol. Phosphofructokinase (EC 2.7.1.11), encoded by stj:SALIVA_0891.
- Glycerone-phosphate + Glyceraldehyde3-phosphate <-> D-fructose-1,6-bisphosphate in the cytosol. Fructose-Bisphosphate Aldolase, Putative (EC 4.1.2.13), encoded by ssr:SALIVB_2030.
- 7,8-didemethyl-8-hydroxy-5-deazariboflavin + lactyl-(2)-diphospho-(5')-guanosine -> 10-[(2S,3S,4R)-5-{[(1S)-1-carboxylatoethyl phosphonato]oxy}-2,3,4-trihydroxypentyl]-8-hydroxy- 2,4-dioxo-2H,3H,4H,10H-pyrimido[4,5-b]quinolin-3-ide + H+ + GMP in the cytosol. (2S)-Lactyl-2-Diphospho-5'-Guanosine:7,8-Didemethyl-8-Hydroxy-5-Deazariboflavin Lactylphosphotransferase (EC 2.7.8.28), encoded by gah:GAH_01892.
- H4MPT + L-Serine <-> 5,10-Methylenetetrahydromethanopterin + H2O + Glycine in the cytosol. 5,10-methylenetetrahydromethanopterin:glycine hydroxymethyltransferase (EC 2.1.2.-, 2.1.2.1), encoded by ssr:SALIVB_0840.

Subsystem: Methane metabolism